Pathway: Toluene degradation - Mycobacterium intracellulare subsp. intracellulare
KEGG pathway mid00623
Organism: Mycobacterium intracellulare subsp. intracellulare (Prokaryotes > Bacteria > Actinomycetota > Mycobacterium)
Projected from a reference pathway through KEGG orthologs, so not all of it need apply to this organism.
Class: Metabolism > Xenobiotics biodegradation and metabolism

## Reactions
3-Chloro-2-methyldienelactone => 3-Chloro-2-methylmaleylacetate. 3-Chloro-2-methyldienelactone + H2O <=> 3-Chloro-2-methylmaleylacetate (R09220, EC 3.1.1.45). Catalysed by carboxymethylenebutenolidase: MIP_03367, MIP_05237.
2-Chloro-5-methyl-cis-dienelactone => 2-Chloro-5-methylmaleylacetate. 2-Chloro-5-methyl-cis-dienelactone + H2O <=> 2-Chloro-5-methylmaleylacetate (R09222, EC 3.1.1.45). Catalysed by carboxymethylenebutenolidase: MIP_03367, MIP_05237.
